L_acidophilus_La_14 (BioSystemsUM/lab_models): Methionine Metabolism
Organism: an organism or community that the file does not name
13 reactions and 10 genes.
The model file names no subsystems; reactions are grouped by the subsystem or pathway that their identifiers have in BiGG, VMH, KEGG or MetaCyc, so a group may be only a fragment of its pathway.

1. L-methionine-R-sulfoxide reductase (METSOXR2), EC 1.8.4.14
   L-methionine-R-sulfoxide + Reduced thioredoxin → H2O + L-Methionine + Oxidized thioredoxin  (cytoplasm)
   Genes: LA14_0278

2. Methionine adenosyltransferase (METAT), EC 2.5.1.6
   ATP + H2O + L-Methionine → S-Adenosyl-L-methionine + Phosphate + Diphosphate  (cytoplasm)
   Genes: LA14_1614

3. Homocysteine S-methyltransferase (HCYSMT), EC 2.1.1, 2.1.1.10
   S-Adenosyl-L-methionine + L-Homocysteine → S-Adenosyl-L-homocysteine + H+ + L-Methionine  (cytoplasm)
   Genes: LA14_1018

4. S-adenosylhomocysteine nucleosidase (AHCYSNS), EC 3.2.2.9
   S-Adenosyl-L-homocysteine + H2O → Adenine + S-Ribosyl-L-homocysteine  (cytoplasm)
   Genes: LA14_0845

5. S-ribosylhomocysteine cleavage enzyme (RHCCE), EC 4.4.1.21
   S-Ribosyl-L-homocysteine → 4,5-dihydroxy-2,3-pentanedione + L-Homocysteine  (cytoplasm)
   Genes: luxS

6. 4,5-dihydroxy-2,3-pentanedione cyclization (spontaneous) (DHPTDCs2)
   4,5-dihydroxy-2,3-pentanedione → (2R,4S)-2-methyl-2,4-dihydroxydihydrofuran-3-one  (cytoplasm)

7. (2R,4S)-2-methyl-2,3,3,4-tetrahydroxytetrahydrofuran synthesis (spontaneous) (MTHTHFSs)
   H2O + (2R,4S)-2-methyl-2,4-dihydroxydihydrofuran-3-one → (2R,4S)-2-methyl-2,3,3,4-tetrahydroxytetrahydrofuran  (cytoplasm)

8. Homocysteine Methyltransferase (HCYSMT2), EC 2.1.1.10
   L-Homocysteine + S-Methyl-L-methionine ⇌ H+ + 2 L-Methionine  (cytoplasm)
   Genes: LA14_1018

9. Methionine g lyase (METGL), EC 4.4.1.11
   H2O + L-Methionine → 2-Oxobutanoate + Ammonium + Methanethiol  (cytoplasm)
   Genes: LA14_0765 or LA14_1101

10. 5-methyltetrahydropteroyltriglutamate---homocysteine S-methyltransferase (MS), EC 2.1.1.14
   L-Homocysteine + 5 Methyltetrahydropteroyltri L glutamate C25H36N8O12 → Tetrahydropteroyltri L glutamate C24H34N8O12 + L-Methionine  (cytoplasm)
   Genes: LA14_1094

11. Cystathione b lyase (CYSTL), EC 4.4.1.8
   L-Cystathionine + H2O → Ammonium + L-Homocysteine + Pyruvate  (cytoplasm)
   Genes: LA14_1102 or LA14_0765

12. Homoserine O trans acetylase (HSERTA), EC 2.3.1.31
   Acetyl-CoA + L-Homoserine ⇌ O Acetyl L homoserine + Coenzyme A  (cytoplasm)
   Genes: LA14_1241

13. Cystathionine g lyase (CYSTGL), EC 4.4.1.1
   L-Cystathionine + H2O → 2-Oxobutanoate + Ammonium + L-Cysteine  (cytoplasm)
   Genes: LA14_1102